Path2Models BMID000000142540: Benzoxazinoid biosynthesis
Organism: Mycobacterium tuberculosis str. Beijing/NITR203
1 reaction and 1 gene.
The model assigns no subsystems; reactions are grouped by the KEGG pathway of their KEGG reaction, so a group may be only a fragment of its pathway. Arrows are two-way because the pipeline did not curate directions.

- indole + D-glyceraldehyde 3-phosphate <=> (1S,2R)-1-C-(indol-3-yl)glycerol 3-phosphate(2-) in the intracellular. (1S,2R)-1-C-(indol-3-yl)glycerol 3-phosphate D-glyceraldehyde-3-phosphate-lyase (EC 4.1.2.8, 4.2.1.20), encoded by J112_08635.